Murein Biosynthesis in an organism or community that the file does not name
Subsystem of SRR9219824.asm1 (Gibbons-Lab/2021_microbiome_course_data), a genome-scale metabolic model of an organism or community that the file does not name. It holds 6 reactions and 4 genes.
The model file names no subsystems; reactions are grouped by the subsystem or pathway that their identifiers have in BiGG, VMH, KEGG or MetaCyc, so a group may be only a fragment of its pathway.

reaction | equation | compartment | EC | gene rule | PMID
ACNPLYS: N-Acetylneuraminate pyruvate-lyase | N-Acetyl-D-mannosamine + H2O + Phosphoenolpyruvate ⇌ N-Acetylneuraminate + Phosphate | cytosol | 2.5.1.56 | - | -
MDDCP5pp: Murein D,D-carboxypeptidase (murein5p3p) (periplasm) | H2O + Two linked disacharide pentapeptide and tripeptide murein units (uncrosslinked, middle of chain) → D-Alanine + Two linked disacharide tetrapeptide and tripeptide murein units (uncrosslinked, middle of chain) | periplasm | 3.4.16.4 | - | -
MPTG: Murein polymerizing transglycosylase | 2 Undecaprenyl-diphospho-N-acetylmuramoyl-(N-acetylglucosamine)-L-ala-D-glu-meso-2,6-diaminopimeloyl-D-ala-D-ala [cytosol] → 2 H+ [cytosol] + Two linked disacharide pentapeptide murein units (uncrosslinked, middle of chain) [periplasm] + 2 Undecaprenyl diphosphate [cytosol] | several | - | k141_22_52 or k141_25_90 or k141_26_130 or k141_41_55 or (k141_22_52 and k141_26_130) or (k141_25_90 and k141_26_130) | -
MCTP1App: Murein crosslinking transpeptidase 1A:(A2pm->D-ala) (periplasm) | Two linked disacharide pentapeptide murein units (uncrosslinked, middle of chain) → D-Alanine + Two disacharide linked murein units, pentapeptide crosslinked tetrapeptide (A2pm->D-ala) (middle of chain) | periplasm | - | k141_22_52 or k141_25_90 or k141_41_55 | -
MLDCP1App: Murein L,D-carboxypeptidase (murein5px4p) (periplasm) | H2O + Two disacharide linked murein units, pentapeptide crosslinked tetrapeptide (A2pm->D-ala) (middle of chain) → D-Alanyl-D-alanine + Two disacharide linked murein units, tripeptide crosslinked tetrapeptide (A2pm->D-ala) (middle of chain) | periplasm | 3.4.17.13 | - | -
MCTP1Bpp: Murein crosslinking transpeptidase 1B:(A2pm->A2pm) (periplasm) | Two linked disacharide pentapeptide murein units (uncrosslinked, middle of chain) → D-Alanyl-D-alanine + Two disacharide linked murein units, pentapeptide corsslinked tripeptide (A2pm->A2pm) (middle of chain) | periplasm | - | k141_22_52 or k141_25_90 or k141_41_55 | -

Genes: k141_22_52, k141_25_90, k141_41_55, k141_26_130